One subsystem of KBase model GCF_000830885.1, a genome-scale metabolic model of Dehalococcoides mccartyi CG5: 6 reactions and 4 genes.
The model file names no subsystems; reactions are grouped by the subsystem or pathway that their identifiers have in BiGG, VMH, KEGG or MetaCyc, so a group may be only a fragment of its pathway.

1. quinone reductase, EC 1.6.5.2, 1.6.99.6
   NADPH + H+ + Ubiquinone-8 → NADP + Ubiquinol-8  (cytosol)
   Genes: X794_RS03890

2. hydrogenase (ubiquinone-8: 2 protons), EC 1.18.99.1
   2 H+ [cytosol] + H2 [cytosol] + Ubiquinone-8 [cytosol] → 2 H+ [extracellular space] + Ubiquinol-8 [cytosol]
   Genes: X794_RS06910 and X794_RS06905 and X794_RS06885

3. quinone reductase, EC 1.6.5.2, 1.6.99.6
   NADPH + H+ + 2-Demethylmenaquinone 8 → NADP + 2-Demethylmenaquinol 8  (cytosol)
   Genes: X794_RS03890

4. NADH dehydrogenase (demethylmenaquinone-8 & 2.8 protons), EC 1.6.5.3
   NADH [cytosol] + 3.8 H+ [cytosol] + 2-Demethylmenaquinone 8 [cytosol] ⇌ NAD [cytosol] + 2.8 H+ [extracellular space] + 2-Demethylmenaquinol 8 [cytosol]
   Genes: X794_RS03890

5. NADH dehydrogenase (menaquinone-8 & 2 protons), EC 1.6.5.3
   NADH [cytosol] + 3 H+ [cytosol] + Menaquinone 8 [cytosol] → NAD [cytosol] + 2 H+ [extracellular space] + Menaquinol 8 [cytosol]
   Genes: X794_RS03890

6. NADPH Quinone Reductase (Menaquinone-8), EC 1.6.99.6
   NADPH + H+ + Menaquinone 8 → NADP + Menaquinol 8  (cytosol)
   Genes: X794_RS03890

Genes: X794_RS03890, X794_RS06910, X794_RS06905, X794_RS06885

Subsystem: Oxidative Phosphorylation